Metabolic pathways - Mycobacterium tuberculosis variant bovis BCG Korea 1168P (part 5 of 8)
KEGG pathway mbk01100
Organism: Mycobacterium tuberculosis variant bovis BCG Korea 1168P (Prokaryotes > Bacteria > Actinomycetota > Mycobacterium)
Projected from a reference pathway through KEGG orthologs, so not all of it need apply to this organism.
Only part of this genome's gene assignments is listed here.

Thiamine biosynthesis, prokaryotes, AIR (+ DXP/glycine) => TMP/TPP (module M00895, partly present):
(9) Thiamin monophosphate <=> Thiamin diphosphate. ATP + Thiamin monophosphate <=> ADP + Thiamin diphosphate (R00617, EC 2.7.4.16). Catalysed by thiamine-monophosphate kinase: K60_030870.

Trehalose biosynthesis, D-glucose-1P => trehalose (module M00565, partly present):
(1) D-Glucose 1-phosphate <=> ADP-glucose. Reaction R00948 (K60_013030), as in step 3 of module M00854.
(2) ADP-glucose <=> Amylose. Reaction R02421.
(3) Amylose <=> Starch. Reaction R02110 (K60_014250, K60_031430), as in step 5 of module M00854.
(4) Starch <=> Maltodextrin. Starch + n H2O <=> (n+1) Maltodextrin (R11261, EC 3.2.1.68). Catalysed by isoamylase: K60_016630.
(5) Maltodextrin <=> 1-alpha-D-[(1->4)-alpha-D-Glucosyl](n-1)-alpha-D-glucopyranoside (R01824, EC 5.4.99.15). Catalysed by (1->4)-alpha-D-glucan 1-alpha-D-glucosylmutase: K60_016620.
(6) 1-alpha-D-[(1->4)-alpha-D-Glucosyl](n-1)-alpha-D-glucopyranoside <=> alpha,alpha-Trehalose. 1-alpha-D-[(1->4)-alpha-D-Glucosyl](n-1)-alpha-D-glucopyranoside + H2O <=> alpha,alpha-Trehalose + Maltodextrin (R11256, EC 3.2.1.141). Catalysed by maltooligosyltrehalose trehalohydrolase: K60_016610.

Molybdenum cofactor biosynthesis, GTP => molybdenum cofactor (module M00880, partly present):
(1) GTP <=> (8S)-3',8-Cyclo-7,8-dihydroguanosine 5'-triphosphate. GTP + S-Adenosyl-L-methionine + Reduced acceptor <=> (8S)-3',8-Cyclo-7,8-dihydroguanosine 5'-triphosphate + 5'-Deoxyadenosine + L-Methionine + Acceptor (R09394, EC 4.1.99.22). Catalysed by GTP 3',8-cyclase: K60_009270, K60_032260, K60_034580.
(2) (8S)-3',8-Cyclo-7,8-dihydroguanosine 5'-triphosphate <=> Precursor Z. (8S)-3',8-Cyclo-7,8-dihydroguanosine 5'-triphosphate + H2O <=> Precursor Z + Diphosphate (R11372, EC 4.6.1.17). Catalysed by cyclic pyranopterin monophosphate synthase: K60_009220, K60_032280, K60_034560.
(3) Precursor Z <=> Molybdopterin. Precursor Z + 2 Thiocarboxy-[sulfur-carrier protein] <=> Molybdopterin + 2 Sulfur-carrier protein (R09395, EC 2.8.1.12). Catalysed by molybdopterin synthase catalytic subunit: K60_009240; MoaE-MoaD fusion protein: K60_034550.
(4) Molybdopterin <=> Adenylated molybdopterin. Reaction R09726.
(5) Adenylated molybdopterin <=> Molybdoenzyme molybdenum cofactor. Adenylated molybdopterin + Molybdate <=> Molybdoenzyme molybdenum cofactor + AMP + H2O (R09735, EC 2.10.1.1). Catalysed by molybdopterin molybdotransferase: K60_004620, K60_010640.

Phenylalanine biosynthesis, chorismate => phenylpyruvate => phenylalanine (module M00024, partly present):
(1) Chorismate <=> Prephenate (R01715, EC 5.4.99.5). Catalysed by chorismate mutase: K60_010160, K60_019740.
(2) Prephenate <=> Phenylpyruvate. Prephenate <=> Phenylpyruvate + H2O + CO2 (R01373, EC 4.2.1.51). Catalysed by prephenate dehydratase: K60_039820.
(3) Phenylpyruvate <=> L-Phenylalanine. L-Phenylalanine + 2-Oxoglutarate <=> Phenylpyruvate + L-Glutamate (R00694, EC 2.6.1.9). Catalysed by histidinol-phosphate aminotransferase: K60_016830, K60_023150, K60_039130.

Tyrosine biosynthesis, chorismate => HPP => tyrosine (module M00025, partly present):
(1) Chorismate <=> Prephenate. Reaction R01715 (K60_010160, K60_019740), as in step 1 of module M00024.
(2) Prephenate <=> 3-(4-Hydroxyphenyl)pyruvate. Prephenate + NAD+ <=> 3-(4-Hydroxyphenyl)pyruvate + CO2 + NADH + H+ (R01728, EC 1.3.1.12). Catalysed by prephenate dehydrogenase: K60_038930.
(3) 3-(4-Hydroxyphenyl)pyruvate <=> L-Tyrosine. L-Tyrosine + 2-Oxoglutarate <=> 3-(4-Hydroxyphenyl)pyruvate + L-Glutamate (R00734, EC 2.6.1.9). Catalysed by histidinol-phosphate aminotransferase: K60_016830, K60_023150, K60_039130.

Methionine degradation (module M00035, partly present):
(1) L-Methionine <=> S-Adenosyl-L-methionine. Orthophosphate + Diphosphate + S-Adenosyl-L-methionine <=> ATP + L-Methionine + H2O (R00177, EC 2.5.1.6). Catalysed by S-adenosylmethionine synthetase: K60_014950.
(2) S-Adenosyl-L-methionine <=> S-Adenosyl-L-homocysteine. Reaction R04858.
(3) S-Adenosyl-L-homocysteine <=> L-Homocysteine. S-Adenosyl-L-homocysteine + H2O <=> Adenosine + L-Homocysteine (R00192, EC 3.13.2.1). Catalysed by adenosylhomocysteinase: K60_033770.
(4) L-Serine + L-Homocysteine <=> L-Cystathionine. L-Serine + L-Homocysteine <=> L-Cystathionine + H2O (R01290, EC 4.2.1.22). Catalysed by cystathionine beta-synthase: K60_011570.

C1-unit interconversion, prokaryotes (module M00140, partly present):
(1) Tetrahydrofolate <=> 5,10-Methylenetetrahydrofolate. 5,10-Methylenetetrahydrofolate + Glycine + H2O <=> Tetrahydrofolate + L-Serine (R00945, EC 2.1.2.1). Catalysed by glycine hydroxymethyltransferase: K60_000770, K60_011780.
(2) 5,10-Methylenetetrahydrofolate <=> 5,10-Methenyltetrahydrofolate. 5,10-Methylenetetrahydrofolate + NADP+ <=> 5,10-Methenyltetrahydrofolate + NADPH (R01220, EC 1.5.1.5). Catalysed by methylenetetrahydrofolate dehydrogenase (NADP+) / methenyltetrahydrofolate cyclohydrolase: K60_034960.
(3) 5,10-Methenyltetrahydrofolate <=> 10-Formyltetrahydrofolate. 5,10-Methenyltetrahydrofolate + H2O <=> 10-Formyltetrahydrofolate + H+ (R01655, EC 3.5.4.9). Catalysed by methylenetetrahydrofolate dehydrogenase (NADP+) / methenyltetrahydrofolate cyclohydrolase: K60_034960.
(4) 10-Formyltetrahydrofolate <=> Tetrahydrofolate. Reaction R00943.

Isoleucine biosynthesis, pyruvate => 2-oxobutanoate (module M00535, partly present):
(1) Pyruvate <=> (R)-2-Methylmalate. Reaction R07399.
(2) (R)-2-Methylmalate <=> 2-Methylmaleate. (R)-2-Methylmalate <=> 2-Methylmaleate + H2O (R03896, EC 4.2.1.35). Catalysed by 3-isopropylmalate/(R)-2-methylmalate dehydratase large subunit: K60_030980; 3-isopropylmalate/(R)-2-methylmalate dehydratase small subunit: K60_030970.
(3) 2-Methylmaleate <=> D-erythro-3-Methylmalate. 2-Methylmaleate + H2O <=> D-erythro-3-Methylmalate (R03898, EC 4.2.1.35). Catalysed by 3-isopropylmalate/(R)-2-methylmalate dehydratase large subunit: K60_030980; 3-isopropylmalate/(R)-2-methylmalate dehydratase small subunit: K60_030970.
(4) D-erythro-3-Methylmalate <=> 2-Oxobutanoate. 2-Oxobutanoate + CO2 + NADH + H+ <=> D-erythro-3-Methylmalate + NAD+ (R00994, EC 1.1.1.85). Catalysed by 3-isopropylmalate dehydrogenase: K60_031050.

Thiamine salvage pathway, HMP/HET => TMP (module M00899, partly present):
(1) 5-(2-Hydroxyethyl)-4-methylthiazole <=> 4-Methyl-5-(2-phosphooxyethyl)thiazole. Reaction R04448.
(2) New starting compound: 4-Amino-5-hydroxymethyl-2-methylpyrimidine <=> 4-Amino-2-methyl-5-(phosphooxymethyl)pyrimidine. ATP + 4-Amino-5-hydroxymethyl-2-methylpyrimidine <=> ADP + 4-Amino-2-methyl-5-(phosphooxymethyl)pyrimidine (R03471, EC 2.7.1.49). Catalysed by hydroxymethylpyrimidine/phosphomethylpyrimidine kinase: K60_004460.
(3) 4-Amino-2-methyl-5-(phosphooxymethyl)pyrimidine <=> 4-Amino-5-hydroxymethyl-2-methylpyrimidine diphosphate. Reaction R04509 (K60_004460), as in step 7 of module M00895.
(4) 4-Amino-5-hydroxymethyl-2-methylpyrimidine diphosphate + 4-Methyl-5-(2-phosphooxyethyl)thiazole <=> Thiamin monophosphate. 4-Amino-5-hydroxymethyl-2-methylpyrimidine diphosphate + 4-Methyl-5-(2-phosphooxyethyl)thiazole <=> Diphosphate + Thiamin monophosphate (R03223, EC 2.5.1.3). Catalysed by thiamine-phosphate pyrophosphorylase: K60_004370.

GDP-DDmanHep biosynthesis, sedoheptulose-7P => GDP-DDmanHep (module M01028, partly present):
(1) Sedoheptulose 7-phosphate <=> D-glycero-alpha-D-manno-Heptose 7-phosphate (R09769, EC 5.3.1.28). Catalysed by D-sedoheptulose 7-phosphate isomerase: K60_001260.
(2) D-glycero-alpha-D-manno-Heptose 7-phosphate <=> D-glycero-alpha-D-manno-Heptose 1,7-bisphosphate. D-glycero-alpha-D-manno-Heptose 7-phosphate + ATP <=> D-glycero-alpha-D-manno-Heptose 1,7-bisphosphate + ADP (R09770, EC 2.7.1.168). Catalysed by D-glycero-alpha-D-manno-heptose-7-phosphate kinase: K60_001280.
(3) D-glycero-alpha-D-manno-Heptose 1,7-bisphosphate <=> D-glycero-alpha-D-manno-Heptose 1-phosphate. D-glycero-alpha-D-manno-Heptose 1,7-bisphosphate + H2O <=> D-glycero-alpha-D-manno-Heptose 1-phosphate + Orthophosphate (R09771, EC 3.1.3.83). Catalysed by D-glycero-D-manno-heptose 1,7-bisphosphate phosphatase: K60_001270.
(4) D-glycero-alpha-D-manno-Heptose 1-phosphate <=> GDP-D-glycero-alpha-D-manno-heptose. Reaction R09772.

GABA biosynthesis, eukaryotes, putrescine => GABA (module M00135, partly present):
(1) Putrescine <=> N-Acetylputrescine. Reaction R01156.
(2) N-Acetylputrescine <=> N4-Acetylaminobutanal. N-Acetylputrescine + H2O + Oxygen <=> N4-Acetylaminobutanal + Ammonia + Hydrogen peroxide (R04025, EC 1.4.3.4). Catalysed by monoamine oxidase: K60_032900.
(3) N4-Acetylaminobutanal <=> 4-Acetamidobutanoate. N4-Acetylaminobutanal + NAD+ + H2O <=> 4-Acetamidobutanoate + NADH + H+ (R05050, EC 1.2.1.3). Catalysed by aldehyde dehydrogenase (NAD+): K60_001630, K60_002430, K60_008210.
(4) 4-Acetamidobutanoate <=> 4-Aminobutanoate. Reaction R01987.

Glycogen degradation, glycogen => glucose-6P (module M00855, partly present):
(1) Starch <=> D-Glucose 1-phosphate. Starch + Orthophosphate <=> Amylose + D-Glucose 1-phosphate (R02111, EC 2.4.1.1). Catalysed by glycogen phosphorylase: K60_014270; 4-alpha-glucanotransferase: K60_018670.
(2) D-Glucose 1-phosphate <=> D-Glucose 6-phosphate (R08639, EC 5.4.2.2). Catalysed by phosphoglucomutase: K60_031840.

GDP-D-Rha biosynthesis, GDP-Man => GDP-D-Rha (module M01018, partly present):
(1) GDP-mannose <=> GDP-4-dehydro-6-deoxy-D-mannose. Reaction R00888.
(2) GDP-4-dehydro-6-deoxy-D-mannose <=> GDP-6-deoxy-D-mannose. GDP-6-deoxy-D-mannose + NAD+ <=> GDP-4-dehydro-6-deoxy-D-mannose + NADH + H+ (R03397, EC 1.1.1.281). Catalysed by GDP-4-dehydro-6-deoxy-D-mannose reductase: K60_001250. Alternatively: GDP-6-deoxy-D-mannose + NADP+ <=> GDP-4-dehydro-6-deoxy-D-mannose + NADPH + H+ (R03399, EC 1.1.1.281). Catalysed by GDP-4-dehydro-6-deoxy-D-mannose reductase: K60_001250.

Further reactions:
* (25R)-3alpha,7alpha,12alpha-Trihydroxy-5beta-cholestan-26-oyl-CoA <=> (25S)-3alpha,7alpha,12alpha-Trihydroxy-5beta-cholestan-26-oyl-CoA (R08734, EC 5.1.99.4). Catalysed by alpha-methylacyl-CoA racemase: K60_009130, K60_012300.
* (25R)-3alpha,7alpha-Dihydroxy-5beta-cholestanoyl-CoA <=> (25S)-3alpha,7alpha-Dihydroxy-5beta-cholestanoyl-CoA (R08739, EC 5.1.99.4). Catalysed by alpha-methylacyl-CoA racemase: K60_009130, K60_012300.
* Obtusifoliol <=> 4alpha-Methyl-5alpha-ergosta-8,14,24(28)-trien-3beta-ol. Obtusifoliol + 3 [Reduced NADPH---hemoprotein reductase] + 3 Oxygen <=> 4alpha-Methyl-5alpha-ergosta-8,14,24(28)-trien-3beta-ol + Formate + 3 [Oxidized NADPH---hemoprotein reductase] + 4 H2O (R05731, EC 1.14.14.154). Catalysed by sterol 14alpha-demethylase: K60_008170.
* 3-Hydroxypropionyl-CoA <=> Propenoyl-CoA. 3-Hydroxypropionyl-CoA <=> Propenoyl-CoA + H2O (R03045, EC 4.2.1.17). Catalysed by enoyl-CoA hydratase: K60_011500, K60_015780, K60_025810, K60_031520; 3-hydroxyacyl-CoA dehydrogenase / enoyl-CoA hydratase / 3-hydroxybutyryl-CoA epimerase: K60_009180.
* Lanosterol <=> 4,4-Dimethyl-5alpha-cholesta-8,14,24-trien-3beta-ol. Lanosterol + 3 [Reduced NADPH---hemoprotein reductase] + 3 Oxygen <=> 4,4-Dimethyl-5alpha-cholesta-8,14,24-trien-3beta-ol + Formate + 3 [Oxidized NADPH---hemoprotein reductase] + 4 H2O (R05640, EC 1.14.14.154). Catalysed by sterol 14alpha-demethylase: K60_008170.
* 2-Hydroxy-2,4-pentadienoate <=> 4-Hydroxy-2-oxopentanoate. 2-Hydroxy-2,4-pentadienoate + H2O <=> 4-Hydroxy-2-oxopentanoate (R02601, EC 4.2.1.80). Catalysed by 2-keto-4-pentenoate hydratase: K60_036740.
* 4-Hydroxy-2-oxopentanoate <=> Pyruvate + Acetaldehyde. Acetaldehyde + Pyruvate <=> 4-Hydroxy-2-oxopentanoate (R00750, EC 4.1.3.39). Catalysed by 4-hydroxy 2-oxovalerate aldolase: K60_036050, K60_036720.
* Acetaldehyde <=> Acetyl-CoA. Acetaldehyde + CoA + NAD+ <=> Acetyl-CoA + NADH + H+ (R00228, EC 1.2.1.10). Catalysed by acetaldehyde dehydrogenase: K60_036730.
* 3-Oxo-OPC8-CoA <=> OPC6-CoA. OPC6-CoA + Acetyl-CoA <=> CoA + 3-Oxo-OPC8-CoA (R07891, EC 2.3.1.16). Catalysed by acetyl-CoA acyltransferase: K60_036840, K60_036940, K60_028870.
* 3-Oxo-OPC6-CoA <=> OPC4-CoA. OPC4-CoA + Acetyl-CoA <=> CoA + 3-Oxo-OPC6-CoA (R07895, EC 2.3.1.16). Catalysed by acetyl-CoA acyltransferase: K60_036840, K60_036940, K60_028870.
* 3-Oxo-OPC4-CoA <=> (+)-7-Isojasmonic acid CoA. (+)-7-Isojasmonic acid CoA + Acetyl-CoA <=> CoA + 3-Oxo-OPC4-CoA (R07899, EC 2.3.1.16). Catalysed by acetyl-CoA acyltransferase: K60_036840, K60_036940, K60_028870.
* (2S)-Ethylmalonyl-CoA <=> (2R)-Ethylmalonyl-CoA (R09979, EC 5.1.99.1). Catalysed by methylmalonyl-CoA/ethylmalonyl-CoA epimerase: K60_014210.
* 2-Oxoglutarate <=> L-Glutamate. L-Glutamate + NADP+ + H2O <=> 2-Oxoglutarate + Ammonia + NADPH + H+ (R00248, EC 1.4.1.13). Catalysed by glutamate synthase (NADPH) large chain: K60_040090; glutamate synthase (NADPH) small chain: K60_040080.
* D-Erythrose 4-phosphate + Glycerone phosphate <=> Sedoheptulose 1,7-bisphosphate. Sedoheptulose 1,7-bisphosphate <=> Glycerone phosphate + D-Erythrose 4-phosphate (R01829, EC 4.1.2.13). Catalysed by fructose-bisphosphate aldolase, class II: K60_003830.
* S-Adenosylmethioninamine <=> 5'-Methylthioadenosine. S-Adenosylmethioninamine + Putrescine <=> 5'-Methylthioadenosine + Spermidine (R01920, EC 2.5.1.16). Catalysed by spermidine synthase: K60_027050.
* 5'-Methylthioadenosine <=> 5-Methylthio-D-ribose. 5'-Methylthioadenosine + H2O <=> Adenine + 5-Methylthio-D-ribose (R01401, EC 3.2.2.9). Catalysed by adenosylhomocysteine nucleosidase: K60_001030.
* 5'-Methylthioadenosine <=> S-Methyl-5-thio-D-ribose 1-phosphate. 5'-Methylthioadenosine + Orthophosphate <=> Adenine + S-Methyl-5-thio-D-ribose 1-phosphate (R01402, EC 2.4.2.28). Catalysed by 5'-methylthioadenosine phosphorylase: K60_005680; purine-nucleoside/S-methyl-5'-thioadenosine phosphorylase / adenosine deaminase: K60_022320.
* Cobalt-sirohydrochlorin <=> Cobalt-factor III. Cobalt-sirohydrochlorin + S-Adenosyl-L-methionine <=> Cobalt-factor III + S-Adenosyl-L-homocysteine (R05808, EC 2.1.1.151). Catalysed by precorrin-2 C20-methyltransferase / precorrin-3B C17-methyltransferase: K60_021460.
* Cobalt-precorrin 4 <=> Cobalt-precorrin 5A. Cobalt-precorrin 4 + S-Adenosyl-L-methionine <=> Cobalt-precorrin 5A + S-Adenosyl-L-homocysteine (R05810, EC 2.1.1.271). Catalysed by precorrin-4/cobalt-precorrin-4 C11-methyltransferase: K60_021510.
* Cobalt-precorrin 6 <=> Cobalt-dihydro-precorrin 6. Cobalt-precorrin 6 + NADH + H+ <=> Cobalt-dihydro-precorrin 6 + NAD+ (R05812, EC 1.3.1.106). Catalysed by precorrin-6A/cobalt-precorrin-6A reductase: K60_021500.
* Cobalt-dihydro-precorrin 6 <=> Cobalt-precorrin 7. Cobalt-dihydro-precorrin 6 + S-Adenosyl-L-methionine <=> Cobalt-precorrin 7 + S-Adenosyl-L-homocysteine + CO2 (R07774, EC 2.1.1.196). Catalysed by precorrin-6B C5,15-methyltransferase / cobalt-precorrin-6B C5,C15-methyltransferase: K60_021520.
* Cobalt-precorrin 7 <=> Cobalt-precorrin 8. Cobalt-precorrin 7 + S-Adenosyl-L-methionine <=> Cobalt-precorrin 8 + S-Adenosyl-L-homocysteine (R07775, EC 2.1.1.289). Catalysed by precorrin-6B C5,15-methyltransferase / cobalt-precorrin-6B C5,C15-methyltransferase: K60_021520.
* Cobalt-precorrin 8 <=> Cobyrinate (R05814, EC 5.4.99.60). Catalysed by precorrin-8X/cobalt-precorrin-8 methylmutase: K60_021450.
* Cobyrinate <=> Cob(II)yrinate a,c diamide. Cobyrinate + 2 L-Glutamine + 2 ATP + 2 H2O <=> Cob(II)yrinate a,c diamide + 2 L-Glutamate + 2 ADP + 2 Orthophosphate (R05815, EC 6.3.5.11). Catalysed by cobyrinic acid a,c-diamide synthase: K60_029470.
* Geranylgeranyl diphosphate <=> Prephytoene diphosphate. 2 Geranylgeranyl diphosphate <=> Diphosphate + Prephytoene diphosphate (R02065, EC 2.5.1.32). Catalysed by 15-cis-phytoene synthase: K60_035350.
* Prephytoene diphosphate <=> 15-cis-Phytoene. Prephytoene diphosphate <=> Diphosphate + 15-cis-Phytoene (R04218, EC 2.5.1.32). Catalysed by 15-cis-phytoene synthase: K60_035350.
* Dolichyl phosphate D-mannose + [Protein]-L-serine <=> (Man)1 (Ser/Thr)1. Dolichyl phosphate D-mannose + [Protein]-L-serine <=> Dolichyl phosphate + G13027 (R07620, EC 2.4.1.109). Catalysed by dolichyl-phosphate-mannose-protein mannosyltransferase: K60_010740.
* 5-Aminopentanoate <=> 5-Oxopentanoate. 5-Aminopentanoate + 2-Oxoglutarate <=> 5-Oxopentanoate + L-Glutamate (R02274, EC 2.6.1.48). Catalysed by 4-aminobutyrate aminotransferase / (S)-3-amino-2-methylpropionate transaminase / 5-aminovalerate transaminase: K60_026920.
* 5-Oxopentanoate <=> Glutarate. 5-Oxopentanoate + NAD+ + H2O <=> Glutarate + NADH + H+ (R02401, EC 1.2.1.20). Catalysed by succinate-semialdehyde dehydrogenase / glutarate-semialdehyde dehydrogenase: K60_002550, K60_018190.
* Glutaryl-CoA <=> Crotonoyl-CoA. Glutaryl-CoA + Electron-transferring flavoprotein <=> Crotonoyl-CoA + Reduced electron-transferring flavoprotein + CO2 (R02488, EC 1.3.8.6). Catalysed by glutaryl-CoA dehydrogenase: K60_004200.
* L-2-Aminoadipate 6-semialdehyde <=> L-2-Aminoadipate (R13037). Catalysed by L-aminoadipate-semialdehyde dehydrogenase: K60_034230.
* D-Glycerate <=> 2-Phospho-D-glycerate. D-Glycerate + ATP <=> 2-Phospho-D-glycerate + ADP (R08572, EC 2.7.1.165). Catalysed by glycerate 2-kinase: K60_022870.
* Glycolate + Oxygen <=> Glyoxylate + Hydrogen peroxide (R00475, EC 1.1.3.15). Catalysed by glycolate dehydrogenase FAD-linked subunit: K60_023630.
* Malonyl-[acp] methyl ester <=> 3-Ketoglutaryl-[acp] methyl ester. Malonyl-[acp] methyl ester + Malonyl-[acyl-carrier protein] <=> 3-Ketoglutaryl-[acp] methyl ester + CO2 + Acyl-carrier protein (R10115, EC 2.3.1.179). Catalysed by 3-oxoacyl-[acyl-carrier-protein] synthase II: K60_004270.
* 3-Ketoglutaryl-[acp] methyl ester <=> 3-Hydroxyglutaryl-[acp] methyl ester. 3-Ketoglutaryl-[acp] methyl ester + NADPH + H+ <=> 3-Hydroxyglutaryl-[acp] methyl ester + NADP+ (R10116, EC 1.1.1.100). Catalysed by 3-oxoacyl-[acyl-carrier protein] reductase: K60_002640, K60_014490.
* Glutaryl-[acp] methyl ester <=> 3-Ketopimeloyl-[acp] methyl ester. Glutaryl-[acp] methyl ester + Malonyl-[acyl-carrier protein] <=> 3-Ketopimeloyl-[acp] methyl ester + CO2 + Acyl-carrier protein (R10119, EC 2.3.1.179). Catalysed by 3-oxoacyl-[acyl-carrier-protein] synthase II: K60_004270.
* 3-Ketopimeloyl-[acp] methyl ester <=> 3-Hydroxypimeloyl-[acp] methyl ester. 3-Ketopimeloyl-[acp] methyl ester + NADPH + H+ <=> 3-Hydroxypimeloyl-[acp] methyl ester + NADP+ (R10120, EC 1.1.1.100). Catalysed by 3-oxoacyl-[acyl-carrier protein] reductase: K60_002640, K60_014490.
* Guanosine <=> alpha-D-Ribose 1-phosphate. Guanosine + Orthophosphate <=> Guanine + alpha-D-Ribose 1-phosphate (R02147, EC 2.4.2.1). Catalysed by purine-nucleoside phosphorylase: K60_034370; purine-nucleoside/S-methyl-5'-thioadenosine phosphorylase / adenosine deaminase: K60_022320.
* D-Ribulose 1-phosphate <=> Glycerone phosphate. D-Ribulose 1-phosphate <=> Glycerone phosphate + Glycolaldehyde (R12696, EC 4.1.2.17). Catalysed by L-fuculose-phosphate aldolase: K60_007750.
* Chorismate <=> 4-Hydroxybenzoate. 4-Hydroxybenzoate + Pyruvate <=> Chorismate (R01302, EC 4.1.3.40). Catalysed by chorismate lyase: K60_030550.
* 2-Methoxy-6-all-trans-polyprenyl-1,4-benzoquinol <=> 5-Methoxy-2-methyl-3-(all-trans-polyprenyl)benzene-1,4-diol. S-Adenosyl-L-methionine + 2-Methoxy-6-all-trans-polyprenyl-1,4-benzoquinol <=> S-Adenosyl-L-homocysteine + 5-Methoxy-2-methyl-3-(all-trans-polyprenyl)benzene-1,4-diol (R09737, EC 2.1.1.201). Catalysed by demethylmenaquinone methyltransferase / 2-methoxy-6-polyprenyl-1,4-benzoquinol methylase: K60_005920.
* UDP-glucose <=> UDP-glucuronate. UDP-glucose + H2O + 2 NAD+ <=> UDP-glucuronate + 2 NADH + 2 H+ (R00286, EC 1.1.1.22). Catalysed by UDPglucose 6-dehydrogenase: K60_003430.
* D-Xylulose <=> D-Xylulose 5-phosphate. ATP + D-Xylulose <=> ADP + D-Xylulose 5-phosphate (R01639, EC 2.7.1.17). Catalysed by xylulokinase: K60_007770.
* trans-Cinnamate <=> cis-3-(3-Carboxyethenyl)-3,5-cyclohexadiene-1,2-diol. trans-Cinnamate + Oxygen + NADH + H+ <=> cis-3-(3-Carboxyethenyl)-3,5-cyclohexadiene-1,2-diol + NAD+ (R06783, EC 1.14.12.19). Catalysed by 3-phenylpropionate/trans-cinnamate dioxygenase ferredoxin reductase component: K60_019560.
* 5-Carboxy-2-pentenoyl-CoA <=> (3S)-3-Hydroxyadipyl-CoA. 5-Carboxy-2-pentenoyl-CoA + H2O <=> (3S)-3-Hydroxyadipyl-CoA (R06942, EC 4.2.1.17). Catalysed by enoyl-CoA hydratase: K60_011500, K60_015780, K60_025810, K60_031520; 3-hydroxyacyl-CoA dehydrogenase / enoyl-CoA hydratase / 3-hydroxybutyryl-CoA epimerase: K60_009180.
* (3S)-3-Hydroxyadipyl-CoA <=> 3-Oxoadipyl-CoA. (3S)-3-Hydroxyadipyl-CoA + NAD+ <=> 3-Oxoadipyl-CoA + NADH + H+ (R06941, EC 1.1.1.157, 1.1.1.35). Catalysed by 3-hydroxybutyryl-CoA dehydrogenase: K60_004940, K60_018020; 3-hydroxyacyl-CoA dehydrogenase / enoyl-CoA hydratase / 3-hydroxybutyryl-CoA epimerase: K60_009180.
* 3-Oxoadipyl-CoA <=> Succinyl-CoA. Succinyl-CoA + Acetyl-CoA <=> CoA + 3-Oxoadipyl-CoA (R00829, EC 2.3.1.16). Catalysed by acetyl-CoA acyltransferase: K60_036840, K60_036940, K60_028870.
* Pyruvate <=> L-Alanine. L-Alanine + 2-Oxoglutarate <=> Pyruvate + L-Glutamate (R00258, EC 2.6.1.2). Catalysed by alanine-synthesizing transaminase: K60_003570.
* Indoleglycerol phosphate <=> Indole. Indoleglycerol phosphate <=> Indole + D-Glyceraldehyde 3-phosphate (R02340, EC 4.2.1.20). Catalysed by tryptophan synthase alpha chain: K60_016960; tryptophan synthase beta chain: K60_016950.
* Acetate <=> Acetyl-CoA. ATP + Acetate + CoA <=> AMP + Diphosphate + Acetyl-CoA (R00235, EC 6.2.1.1). Catalysed by acetyl-CoA synthetase: K60_038040.
* 2-Oxo-3-hydroxy-4-phosphobutanoate <=> O-Phospho-4-hydroxy-L-threonine. O-Phospho-4-hydroxy-L-threonine + 2-Oxoglutarate <=> 2-Oxo-3-hydroxy-4-phosphobutanoate + L-Glutamate (R05085, EC 2.6.1.52). Catalysed by phosphoserine aminotransferase: K60_009430.
* Pyridoxine phosphate <=> Pyridoxal phosphate. Pyridoxine phosphate + Oxygen <=> Hydrogen peroxide + Pyridoxal phosphate (R00278, EC 1.4.3.5). Catalysed by pyridoxamine 5'-phosphate oxidase: K60_027120.
* L-4-Hydroxyphenylglycine + L-Arginine + L-Serine <=> Nocardicin G. 5 ATP + 3 L-4-Hydroxyphenylglycine + L-Arginine + L-Serine + H2O <=> 5 AMP + 5 Diphosphate + Nocardicin G + L-4-Hydroxyphenylglycyl-L-arginine (R10880). Catalysed by MbtH protein: K60_024630.
* Adenosine <=> Inosine. Adenosine + H2O <=> Inosine + Ammonia (R01560, EC 3.5.4.4). Catalysed by adenosine deaminase: K60_034450; purine-nucleoside/S-methyl-5'-thioadenosine phosphorylase / adenosine deaminase: K60_022320.
* Inosine <=> Hypoxanthine. Inosine + Orthophosphate <=> Hypoxanthine + alpha-D-Ribose 1-phosphate (R01863, EC 2.4.2.1). Catalysed by purine-nucleoside phosphorylase: K60_034370; purine-nucleoside/S-methyl-5'-thioadenosine phosphorylase / adenosine deaminase: K60_022320.
* Thiamin monophosphate <=> Thiamine. Thiamin monophosphate + H2O <=> Thiamine + Orthophosphate (R02135, EC 3.1.3.100). Catalysed by ribosome biogenesis GTPase / thiamine phosphate phosphatase: K60_033580, K60_040900, K60_041240.
* 2-trans,6-trans-Farnesal <=> Farnesoic acid. 2-trans,6-trans-Farnesal + NAD+ + H2O <=> Farnesoic acid + NADH + H+ (R08146, EC 1.2.1.3). Catalysed by aldehyde dehydrogenase (NAD+): K60_001630, K60_002430, K60_008210.
* L-Threonine <=> 2-Oxobutanoate. L-Threonine <=> 2-Oxobutanoate + Ammonia (R00996, EC 4.3.1.19). Catalysed by threonine dehydratase: K60_016570.
* S-Adenosyl-L-homocysteine <=> S-Ribosyl-L-homocysteine. S-Adenosyl-L-homocysteine + H2O <=> S-Ribosyl-L-homocysteine + Adenine (R00194, EC 3.2.2.9). Catalysed by adenosylhomocysteine nucleosidase: K60_001030.
* (2R)-3-Sulfolactate <=> 3-Sulfopyruvate. (2R)-3-Sulfolactate + NAD+ <=> 3-Sulfopyruvate + NADH + H+ (R07136, EC 1.1.1.37). Catalysed by malate dehydrogenase: K60_013310.
* Sedoheptulose 7-phosphate <=> D-glycero-beta-D-manno-Heptose 7-phosphate (R05645, EC 5.3.1.28). Catalysed by D-sedoheptulose 7-phosphate isomerase: K60_001260.
* D-glycero-beta-D-manno-Heptose 1,7-bisphosphate <=> D-glycero-beta-D-manno-Heptose 1-phosphate. D-glycero-beta-D-manno-Heptose 1,7-bisphosphate + H2O <=> D-glycero-beta-D-manno-Heptose 1-phosphate + Orthophosphate (R05647, EC 3.1.3.82). Catalysed by D-glycero-D-manno-heptose 1,7-bisphosphate phosphatase: K60_001270.
* 3-Oxopropanoate <=> Acetyl-CoA. 3-Oxopropanoate + CoA + NAD+ <=> Acetyl-CoA + CO2 + NADH + H+ (R00705, EC 1.2.1.18, 1.2.1.27). Catalysed by malonate-semialdehyde dehydrogenase (acetylating) / methylmalonate-semialdehyde dehydrogenase: K60_008050.
* 3-Oxopropanoate <=> Acetyl-CoA. 3-Oxopropanoate + CoA + NADP+ <=> Acetyl-CoA + CO2 + NADPH + H+ (R00706, EC 1.2.1.18). Catalysed by malonate-semialdehyde dehydrogenase (acetylating) / methylmalonate-semialdehyde dehydrogenase: K60_008050.
* O-Phospho-L-homoserine <=> L-Threonine. O-Phospho-L-homoserine + H2O <=> L-Threonine + Orthophosphate (R01466, EC 4.2.3.1). Catalysed by threonine synthase: K60_013890.
* N-Acylsphingosine <=> Sphingosine. N-Acylsphingosine + H2O <=> Fatty acid + Sphingosine (R01494, EC 3.5.1.23). Catalysed by neutral ceramidase: K60_007140.
* L-Serine <=> Pyruvate. L-Serine <=> Pyruvate + Ammonia (R00220, EC 4.3.1.17, 4.3.1.19). Catalysed by L-serine dehydratase: K60_000760; threonine dehydratase: K60_016570.
* 3-Aminopropanal <=> beta-Alanine. 3-Aminopropanal + NAD+ + H2O <=> beta-Alanine + NADH + H+ (R00904, EC 1.2.1.3). Catalysed by aldehyde dehydrogenase (NAD+): K60_001630, K60_002430, K60_008210.
* 8-Amino-7-(carboxyamino)nonanoate <=> Dethiobiotin. 8-Amino-7-(carboxyamino)nonanoate + ATP <=> Dethiobiotin + ADP + Orthophosphate (R12934, EC 6.3.3.3). Catalysed by dethiobiotin synthetase: K60_016690.
* 1D-myo-Inositol 3-phosphate <=> myo-Inositol. 1D-myo-Inositol 3-phosphate + H2O <=> myo-Inositol + Orthophosphate (R01187, EC 3.1.3.25). Catalysed by myo-inositol-1(or 4)-monophosphatase: K60_016870, K60_027930.
* sn-Glycerol 3-phosphate <=> 1-Acyl-sn-glycerol 3-phosphate. sn-Glycerol 3-phosphate + Acyl-CoA <=> 1-Acyl-sn-glycerol 3-phosphate + CoA (R00851, EC 2.3.1.15). Catalysed by glycerol-3-phosphate O-acyltransferase: K60_016500, K60_025760.
* 1-Acyl-sn-glycerol 3-phosphate <=> Phosphatidate. Phosphatidate + CoA <=> 1-Acyl-sn-glycerol 3-phosphate + Acyl-CoA (R02241, EC 2.3.1.51). Catalysed by 1-acyl-sn-glycerol-3-phosphate acyltransferase: K60_022630.
* 1,2-Diacyl-sn-glycerol <=> Triacylglycerol. Triacylglycerol + CoA <=> 1,2-Diacyl-sn-glycerol + Acyl-CoA (R02251, EC 2.3.1.20). Catalysed by wax synthase / diacylglycerol O-acyltransferase: K60_002420, K60_009560, K60_015280, K60_018530, K60_023680, K60_025780, K60_032030, K60_032040, K60_032480, K60_033630, K60_035110, K60_036160, K60_038740, K60_038790; diacylglycerol O-acyltransferase / trehalose O-mycolyltransferase / mycolyltransferase Ag85: K60_001440, K60_019750, K60_039460.
* 2,5-Dioxopentanoate <=> 2-Oxoglutarate. 2,5-Dioxopentanoate + NADP+ + H2O <=> 2-Oxoglutarate + NADPH + H+ (R00264, EC 1.2.1.3). Catalysed by aldehyde dehydrogenase (NAD+): K60_001630, K60_002430, K60_008210.
* dTDP-4-oxo-6-deoxy-D-glucose <=> dTDP-4-amino-4,6-dideoxy-D-galactose. dTDP-4-amino-4,6-dideoxy-D-galactose + 2-Oxoglutarate <=> dTDP-4-oxo-6-deoxy-D-glucose + L-Glutamate (R04438, EC 2.6.1.59). Catalysed by dTDP-4-amino-4,6-dideoxygalactose transaminase: K60_016130.
* L-Arogenate <=> L-Phenylalanine. L-Arogenate <=> L-Phenylalanine + H2O + CO2 (R00691, EC 4.2.1.51). Catalysed by prephenate dehydratase: K60_039820.
* L-Glutamate 5-semialdehyde <=> L-Glutamate. L-Glutamate 5-semialdehyde + NADP+ + H2O <=> L-Glutamate + NADPH + H+ (R13148, EC 1.2.1.88). Catalysed by 1-pyrroline-5-carboxylate dehydrogenase: K60_012790.
* Hexadecanoic acid <=> Palmitoyl-CoA. ATP + Hexadecanoic acid + CoA <=> AMP + Palmitoyl-CoA + Diphosphate (R01280, EC 6.2.1.3). Catalysed by long-chain-fatty-acid---CoA ligase: K60_022680; long-chain-fatty-acid---CoA ligase: K60_032050.
* Ubiquinone + NADH + H+ => Ubiquinol + NAD+. Ubiquinone + NADH + H+ + 4 H+ <=> Ubiquinol + NAD+ + 4 H+ (R11945, EC 7.1.1.2). Catalysed by NADH-quinone oxidoreductase subunit A: K60_032640; NADH-quinone oxidoreductase subunit B: K60_032650; NADH-quinone oxidoreductase subunit C: K60_032660; NADH-quinone oxidoreductase subunit D: K60_032670; NADH-quinone oxidoreductase subunit E: K60_032680; NADH-quinone oxidoreductase subunit F: K60_032690; NADH-quinone oxidoreductase subunit G: K60_032700; NADH-quinone oxidoreductase subunit H: K60_032710; NADH-quinone oxidoreductase subunit I: K60_032720; NADH-quinone oxidoreductase subunit J: K60_032730; NADH-quinone oxidoreductase subunit K: K60_032740; NADH-quinone oxidoreductase subunit L: K60_032750; NADH-quinone oxidoreductase subunit M: K60_032760; NADH-quinone oxidoreductase subunit N: K60_032770.
